Glycerophospholipid metabolism in Escherichia coli (genome 562.58149)
Subsystem of BiGGr 562_58149, a genome-scale metabolic model of Escherichia coli (genome 562.58149). It holds 39 reactions and 11 genes.
The model file names no subsystems; reactions are grouped by the subsystem or pathway that their identifiers have in BiGG, VMH, KEGG or MetaCyc, so a group may be only a fragment of its pathway.

1. Glycerophosphodiester phosphodiesterase (Glycerophosphocholine), EC 3.1.4.2, 3.1.4.46
   choline alfoscerate + water → choline + sn-glycerol 3-phosphate(2-) + hydron  (cytosol)
   Genes: HGMBMBNG_00297

2. CDP-diacylglycerol synthetase (n-C16:0), EC 2.7.7.41
   CTP(4-) + hydron + 1,2-dihexadecanoyl-sn-glycerol-3-phosphate(2-) → CDP-dipalmitoyl-sn-glycerol(2-) + diphosphate(3-)  (cytosol)
   Genes: HGMBMBNG_03579

3. CDP-Diacylglycerol pyrophostatase (n-C16:0), EC 3.6.1.26
   CDP-dipalmitoyl-sn-glycerol(2-) + water → cytidine 5'-monophosphate(2-) + 2 hydron + 1,2-dihexadecanoyl-sn-glycerol-3-phosphate(2-)  (cytosol)
   Genes: HGMBMBNG_04266

4. aldose reductase (acetol)
   hydroxyacetone + hydron + NADH(2-) → (R)-propane-1,2-diol + NAD(1-)  (cytosol)
   Genes: HGMBMBNG_04231

5. Phosphatidate phosphatase (n-C16:0), EC 3.1.3.4
   water + 1,2-dihexadecanoyl-sn-glycerol-3-phosphate(2-) → 1,2-dipalmitoyl-sn-glycerol + hydrogenphosphate  (cytosol)
   Genes: HGMBMBNG_02440

6. diacylglycerol kinase (n-C16:0), EC 2.7.1.107
   1,2-dipalmitoyl-sn-glycerol + ATP(4-) → ADP(3-) + hydron + 1,2-dihexadecanoyl-sn-glycerol-3-phosphate(2-)  (cytosol)
   Genes: HGMBMBNG_04119

7. Glycerophosphodiester phosphodiesterase (Glycerophosphoinositol), EC 3.1.4.44
   1-(sn-glycero-3-O-phosphonato)-1D-myo-inositol + water → sn-glycerol 3-phosphate(2-) + hydron + myo-inositol  (cytosol)
   Genes: HGMBMBNG_00297

8. Glycerophosphodiester phosphodiesterase (Glycerophosphocholine), EC 3.1.4.2, 3.1.4.46
   choline alfoscerate + water → choline + sn-glycerol 3-phosphate(2-) + hydron  (periplasm)
   Genes: HGMBMBNG_01515

9. Glycerophosphodiester phosphodiesterase (Glycerophosphoinositol), EC 3.1.4.44
   1-(sn-glycero-3-O-phosphonato)-1D-myo-inositol + water → sn-glycerol 3-phosphate(2-) + hydron + myo-inositol  (periplasm)
   Genes: HGMBMBNG_01515

10. Glycerophosphodiester phosphodiesterase (Glycerophosphoserine), EC 3.1.4.46
   sn-glycero-3-phosphoserine(1-) + water → sn-glycerol 3-phosphate(2-) + hydron + L-serine  (periplasm)
   Genes: HGMBMBNG_01515

11. Glycerophosphodiester phosphodiesterase (Glycerophosphoglycerol), EC 3.1.4.46
   sn-glycero-3-phosphoglycerol(1-) + water → sn-glycerol 3-phosphate(2-) + glycerol + hydron  (cytosol)
   Genes: HGMBMBNG_00297

12. Lysophospholipase L2 (2-acylglycerophosphoethanolamine, n-C14:0)
   PE(0:0/14:0) + water → glycerophosphatidylethanolamine + hydron + tetradecanoate  (cytosol)
   Genes: HGMBMBNG_04386

13. Glycerophosphodiester phosphodiesterase (Glycerophosphoethanolamine), EC 3.1.4.2, 3.1.4.46
   glycerophosphatidylethanolamine + water → ethanolaminium(1+) + sn-glycerol 3-phosphate(2-) + hydron  (cytosol)
   Genes: HGMBMBNG_00297

14. Phospholipase A1 (phosphatidylethanolamine, n-C16:0) (periplasm), EC 3.1.1.32
   water + 1,2-dihexadecanoyl-sn-glycero-3-phosphoethanolamine zwitterion → 2-hexadecanoyl-sn-glycero-3-phosphoethanolamine zwitterion + hydron + hexadecanoate  (periplasm)
   Genes: HGMBMBNG_04390

15. Lysophospholipase L2 (2-acylglycerophosphoethanolamine, n-C18:0), EC 3.1.1.5
   2-octadecanoyl-sn-glycero-3-phosphoethanolamine + water → glycerophosphatidylethanolamine + hydron + octadecanoate  (cytosol)
   Genes: HGMBMBNG_04386

16. 2-acyl-glycerophospho-ethanolamine acyltransferase (n-C18:0), EC 2.3.1.40
   2-octadecanoyl-sn-glycero-3-phosphoethanolamine + ATP(4-) + octadecanoate → adenosine 5'-monophosphate(2-) + 1,2-distearoylphosphatidylethanolamine zwitterion + diphosphate(3-)  (cytosol)
   Genes: HGMBMBNG_00929

17. Phospholipase A1 (phosphatidylethanolamine, n-C18:0) (periplasm), EC 3.1.1.32
   water + 1,2-distearoylphosphatidylethanolamine zwitterion → 2-octadecanoyl-sn-glycero-3-phosphoethanolamine + hydron + octadecanoate  (periplasm)
   Genes: HGMBMBNG_04390

18. Phosphatidate phosphatase (periplasmic, n-C14:0)
   water + 1,2-dimyrsitoylphosphatidate(2-) → 1,2 ditetradecanoylglycerol + hydrogenphosphate  (periplasm)
   Genes: HGMBMBNG_02440

19. Phosphatidate phosphatase (periplasmic, n-C16:0), EC 3.1.3.4
   water + 1,2-dihexadecanoyl-sn-glycerol-3-phosphate(2-) → 1,2-dipalmitoyl-sn-glycerol + hydrogenphosphate  (periplasm)
   Genes: HGMBMBNG_02440

20. Glycerophosphodiester phosphodiesterase (Glycerophosphoserine), EC 3.1.4.46
   sn-glycero-3-phosphoserine(1-) + water → sn-glycerol 3-phosphate(2-) + hydron + L-serine  (cytosol)
   Genes: HGMBMBNG_00297

21. Lysophospholipase L1 (2-acylglycerophosphoglycerol, n-C18:0) (periplasm)
   1-octadecanoyl-sn-glycero-3-phospho-(1'-sn-glycerol)(1-) + water → sn-glycero-3-phosphoglycerol(1-) + hydron + octadecanoate  (periplasm)
   Genes: HGMBMBNG_03294

22. Glycerophosphodiester phosphodiesterase (Glycerophosphoglycerol), EC 3.1.4.46
   sn-glycero-3-phosphoglycerol(1-) + water → sn-glycerol 3-phosphate(2-) + glycerol + hydron  (periplasm)
   Genes: HGMBMBNG_01515

23. Lysophospholipase L1 (2-acylglycerophosphoglycerol, n-C16:0) (periplasm)
   1-hexadecanoyl-sn-glycero-3-phospho-(1'-sn-glycerol)(1-) + water → sn-glycero-3-phosphoglycerol(1-) + hydron + hexadecanoate  (periplasm)
   Genes: HGMBMBNG_03294

24. Phospholipase A2 (phosphatidylethanolamine, n-C16:0) (periplasm)
   water + 1,2-dihexadecanoyl-sn-glycero-3-phosphoethanolamine zwitterion → 1-hexadecanoyl-sn-glycero-3-phosphoethanolamine zwitterion + hydron + hexadecanoate  (periplasm)
   Genes: HGMBMBNG_04390

25. Lysophospholipase L1 (2-acylglycerophosphoethanolamine, n-C16:0) (periplasm)
   1-hexadecanoyl-sn-glycero-3-phosphoethanolamine zwitterion + water → glycerophosphatidylethanolamine + hydron + hexadecanoate  (periplasm)
   Genes: HGMBMBNG_03294

26. Glycerophosphodiester phosphodiesterase (Glycerophosphoethanolamine), EC 3.1.4.2, 3.1.4.46
   glycerophosphatidylethanolamine + water → ethanolaminium(1+) + sn-glycerol 3-phosphate(2-) + hydron  (periplasm)
   Genes: HGMBMBNG_01515

27. Lysophospholipase L1 (2-acylglycerophosphotidate, n-C18:0) (periplasm), EC 3.1.1.5
   1-stearoyl-sn-glycero-3-phosphate(2-) + water → sn-glycerol 3-phosphate(2-) + hydron + octadecanoate  (periplasm)
   Genes: HGMBMBNG_03294

28. Lysophospholipase L1 (2-acylglycerophosphoethanolamine, n-C14:0) (periplasm)
   1-myristoyl-sn-glycero-3-phosphoethanolamine zwitterion + water → glycerophosphatidylethanolamine + hydron + tetradecanoate  (periplasm)
   Genes: HGMBMBNG_03294

29. Lysophospholipase L1 (2-acylglycerophosphoglycerol, n-C14:0) (periplasm)
   1-tetradecanoyl-sn-glycero-3-phospho-(1'-sn-glycerol)(1-) + water → sn-glycero-3-phosphoglycerol(1-) + hydron + tetradecanoate  (periplasm)
   Genes: HGMBMBNG_03294

30. Lysophospholipase L2 (2-acylglycerophosphoethanolamine, n-C16:0), EC 3.1.1.5
   2-hexadecanoyl-sn-glycero-3-phosphoethanolamine zwitterion + water → glycerophosphatidylethanolamine + hydron + hexadecanoate  (cytosol)
   Genes: HGMBMBNG_04386

31. 2-acyl-glycerophospho-ethanolamine acyltransferase (n-C16:0), EC 2.3.1.40
   2-hexadecanoyl-sn-glycero-3-phosphoethanolamine zwitterion + ATP(4-) + hexadecanoate → adenosine 5'-monophosphate(2-) + 1,2-dihexadecanoyl-sn-glycero-3-phosphoethanolamine zwitterion + diphosphate(3-)  (cytosol)
   Genes: HGMBMBNG_00929

32. Phospholipase A2 (phosphatidate, n-C16:0) (periplasm), EC 3.1.1.4
   water + 1,2-dihexadecanoyl-sn-glycerol-3-phosphate(2-) → 1-palmitoyl-sn-glycerol 3-phosphate(2-) + hydron + hexadecanoate  (periplasm)
   Genes: HGMBMBNG_04390

33. Lysophospholipase L1 (2-acylglycerophosphotidate, n-C16:0) (periplasm), EC 3.1.1.5
   1-palmitoyl-sn-glycerol 3-phosphate(2-) + water → sn-glycerol 3-phosphate(2-) + hydron + hexadecanoate  (periplasm)
   Genes: HGMBMBNG_03294

34. Lysophospholipase L1 (2-acylglycerophosphotidate, n-C12:0) (periplasm), EC 3.1.1.5
   1-lauroyl-sn-glycerol 3-phosphate(2-) + water → dodecanoate + sn-glycerol 3-phosphate(2-) + hydron  (periplasm)
   Genes: HGMBMBNG_03294

35. Lysophospholipase L1 (2-acylglycerophosphoethanolamine, n-C12:0) (periplasm)
   PE(12:0/0:0) + water → dodecanoate + glycerophosphatidylethanolamine + hydron  (periplasm)
   Genes: HGMBMBNG_03294

36. Phospholipase A2 (phosphatidylethanolamine, n-C18:0) (periplasm)
   water + 1,2-distearoylphosphatidylethanolamine zwitterion → 1-stearoyl-sn-glycero-3-phosphoethanolamine + hydron + octadecanoate  (periplasm)
   Genes: HGMBMBNG_04390

37. Lysophospholipase L1 (2-acylglycerophosphoethanolamine, n-C18:0) (periplasm)
   1-stearoyl-sn-glycero-3-phosphoethanolamine + water → glycerophosphatidylethanolamine + hydron + octadecanoate  (periplasm)
   Genes: HGMBMBNG_03294

38. diacylglycerol kinase (n-C14:0)
   1,2 ditetradecanoylglycerol + ATP(4-) → ADP(3-) + hydron + 1,2-dimyrsitoylphosphatidate(2-)  (cytosol)
   Genes: HGMBMBNG_04119

39. Phosphatidate phosphatase (n-C14:0)
   water + 1,2-dimyrsitoylphosphatidate(2-) → 1,2 ditetradecanoylglycerol + hydrogenphosphate  (cytosol)
   Genes: HGMBMBNG_02440